LPlantarum (Anna-cell/mimeco): benzoate biosynthesis II (CoA-independent, non-beta-oxidative)
Organism: an organism or community that the file does not name
6 reactions and 2 genes.

1. 4-hydroxybenzaldehyde:NAD+ oxidoreductase, EC 1.2.1.28
   H2O + NAD + p-Hydroxybenzaldehyde <-> 2 H+ + NADH + 4-Hydroxybenzoate  (cytosol)
   Genes: WP_003642338.1

2. Benzaldehyde:NAD+ oxidoreductase, EC 1.2.1.28
   H2O + NAD + Benzaldehyde <-> 2 H+ + NADH + Benzoate  (cytosol)

3. p-Methylbenzaldehyde:NADP+ oxidoreductase, EC 1.2.1.28
   H2O + NADP + p-Tolualdehyde <-> 2 H+ + NADPH + Toluate  (cytosol)
   Genes: WP_003642338.1 or WP_022638535.1

4. rxn03934, EC 1.2.1.28
   H2O + NADP + o-Tolualdehyde <-> 2 H+ + NADPH + o-Toluate  (cytosol)
   Genes: WP_003642338.1 or WP_022638535.1

5. rxn03935, EC 1.2.1.28
   H2O + NADP + m-Tolualdehyde <-> 2 H+ + NADPH + m-toluate  (cytosol)
   Genes: WP_003642338.1 or WP_022638535.1

6. 3-hydroxybenzaldehyde:NAD+ oxidoreductase, EC 1.2.1.28
   H2O + NAD + 3-Hydroxybenzaldehyde <-> 2 H+ + NADH + 3-Hydroxybenzoate  (cytosol)
   Genes: WP_003642338.1

Genes: WP_003642338.1, WP_022638535.1